Lipopolysaccharide biosynthesis in Helicobacter pylori Aklavik86
Subsystem of 1055532.3 (emmamglass/PATHGENN), a genome-scale metabolic model of Helicobacter pylori Aklavik86. It holds 19 reactions and 17 genes.
The model file names no subsystems; reactions are grouped by the subsystem or pathway that their identifiers have in BiGG, VMH, KEGG or MetaCyc, so a group may be only a fragment of its pathway.
Identifiers like hpyk:HPAKL86_05650 are KEGG genes, often of other species, which seem to stand in for this genome's matching genes.

reaction | equation | compartment | EC | gene rule | PMID
rxn20046_c: Udp-2,3-Diacylglucosamine Pyrophosphatase | H2O + UDP-2,3-bis(3-hydroxytetradecanoyl)glucosamine → 2 H+ + UMP + Lipid X | cytosol | 3.6.1.54 | hpyk:HPAKL86_05650 | -
rxn03159_c: Udp-2,3-Bis(3-Hydroxytetradecanoyl)Glucosamine:2,3-Bis-(3-Hydroxytetradecanoyl)-Alpha-D-Glucosaminyl-1-Phosphate 2,3-Bis(3-Hydroxytetradecanoyl)-Glucosaminyltransferase | UDP-2,3-bis(3-hydroxytetradecanoyl)glucosamine + Lipid X ⇌ Lipid A disaccharide + UDP | cytosol | 2.4.1.182 | hpyk:HPAKL86_02720 | -
rxn27286_c: Lipid-A 4'-Kinase | ATP + Lipid A disaccharide ⇌ ADP + H+ + Lipid IV(A) | cytosol | 2.7.1.130 | hpyk:HPAKL86_03505 | -
rxn03182_c: Cmp-3-Deoxy-D-Manno-Oct-2-Ulosonate:Lipid Iva 3-Deoxy-D-Manno-Oct-2-Ulosonate Transferase | Lipid IV(A) + CMP-KDO ⇌ KDO-lipid IV(A) + CMP + H+ | cytosol | 2.4.99.12 | hpyk:HPAKL86_04710 or hhl:Halha_2401 or aace:A0U92_05830 | -
rxn03439_c: Cmp-3-Deoxy-D-Manno-Oct-2-Ulosonate:(Kdo)-Lipid Iva 3-Deoxy-D-Manno-Oct-2-Ulosonate Transferase | CMP-KDO + KDO-lipid IV(A) ⇌ kdo2-lipid iva + CMP + H+ | cytosol | 2.4.99.13 | hpyk:HPAKL86_04710 or hhl:Halha_2401 or aace:A0U92_05830 | -
rxn20026_c: LAUROYLACYLTRAN-RXN | kdo2-lipid iva + Dodecanoyl-ACP ⇌ Lauroyl-KDO2-lipid IV(A) + ACP | cytosol | 2.3.1.-, 2.3.1.241 | hpyk:HPAKL86_02630 | -
rxn06729_c: (R)-3-Hydroxytetradecanoly-[Acyl-Carrier-Protein]:Udp-N-Acetyl-Glucosamine 3-O-(3-Hydroxytetradecanoyl)Transferase | UDP-N-acetylglucosamine + HMA + H+ ⇌ UDP-3-O-(beta-hydroxymyristoyl)-N-acetylglucosamine + ACP | cytosol | 2.3.1.129 | hpyk:HPAKL86_00665 | -
rxn31098_c: LpxC deacetylase | H2O + UDP-3-O-(beta-hydroxymyristoyl)-N-acetylglucosamine ⇌ Acetate + UDP-3-O-(beta-hydroxymyristoyl)-D-glucosamine | cytosol | 3.5.1.108 | hpyk:HPAKL86_03050 | -
rxn06723_c: (3R)-3-Hydroxymyristoyl-[Acyl-Carrier Protein]:Udp-3-O-[(3R)-3-Hydroxymyristoyl]-Alpha-D-Glucosamine N-Acetyltransferase | UDP-2,3-bis(3-hydroxytetradecanoyl)glucosamine + ACP ⇌ UDP-3-O-(beta-hydroxymyristoyl)-D-glucosamine + HMA | cytosol | 2.3.1.191 | hpyk:HPAKL86_06010 | -
rxn32365_c: 2-Dehydro-3-deoxy-D-octonate-8-phosphate | D-Arabinose5-phosphate + H2O + Phosphoenolpyruvate → 3-Deoxy-D-manno-octulosonate8-phosphate + Phosphate | cytosol | 2.5.1.55, 4.1.2.16 | hpyk:HPAKL86_00015 | -
rxn32076_c: 3-Deoxy-Manno-Octulosonate-8-Phosphatase | H2O + 3-Deoxy-D-manno-octulosonate8-phosphate → Phosphate + KDO | cytosol | 3.1.3.45 | hpyk:HPAKL86_00760 | -
rxn02405_c: CTP:3-deoxy-D-manno-octulosonate cytidylyltransferase | KDO + CTP → CMP-KDO + PPi + H+ | cytosol | 2.7.7.38 | hpyk:HPAKL86_06370 | -
rxn16613_c: D-Glycero-Alpha-D-Manno-Heptose 1,7-Bisphosphate 7-Phosphohydrolase | (5R)-5-[(1R)-1-hydroxy-2-(phosphonatooxy)ethyl]-1-O-phosphonato-alpha-D-lyxopyranose + H2O ⇌ 1-O-phosphonato-D-glycero-alpha-D-manno-heptopyranose + Phosphate | cytosol | 3.1.3.83 | hpyk:HPAKL86_02755 | -
rxn13947_c: sedoheptulose 7-phosphate isomerase | Sedoheptulose7-phosphate ⇌ D-Glycero-D-manno-heptose7-phosphate | cytosol | 5.3.1.28 | hpyk:HPAKL86_02770 | -
rxn13941_c: D-glycero-D-manno-heptose 7-phosphate kinase | D-Glycero-D-manno-heptose7-phosphate + ATP ⇌ D-Glycero-D-manno-heptose1-7-bisphosphate + ADP + H+ | cytosol | 2.7.1.167 | hpyk:HPAKL86_02765 | -
rxn03919_c: D-Glycero-Beta-D-Manno-Heptose 1,7-Bisphosphate 7-Phosphohydrolase | H2O + D-Glycero-D-manno-heptose1-7-bisphosphate ⇌ Phosphate + D-Glycero-D-manno-heptose1-phosphate | cytosol | 3.1.3.82 | hpyk:HPAKL86_02755 | -
rxn13940_c: D-glycero-D-manno-hepose 1-phosphate adenyltransferase | D-Glycero-D-manno-heptose1-phosphate + ATP → ADP-D-glycero-D-manno-heptose + PPi | cytosol | 2.7.7.70 | hpyk:HPAKL86_02765 | -
rxn03511_c: ADP-D-glycero-D-manno-heptose 6-epimerase | ADP-D-glycero-D-manno-heptose ⇌ ADP-L-glycero-D-manno-heptose | cytosol | 5.1.3.20 | hpyk:HPAKL86_02760 | -
rxn16611_c: D-glycero-alpha-D-manno-heptose 7-phosphate aldose-ketose-isomerase | Sedoheptulose7-phosphate ⇌ (5R)-5-[(1R)-1-hydroxy-2-(phosphonatooxy)ethyl]-alpha-D-lyxopyranose | cytosol | 5.3.1.28 | hpyk:HPAKL86_02770 | -